# Streptomycin biosynthesis - Francisella orientalis LADL 07-285A
KEGG pathway fnl00521
Organism: Francisella orientalis LADL 07-285A (Prokaryotes > Bacteria > other Gammaproteobacteria > Francisella)
Projected from a reference pathway through KEGG orthologs, so not all of it need apply to this organism.
Class: Metabolism > Biosynthesis of other secondary metabolites

## dTDP-L-Rha biosynthesis, Glc-1P => dTDP-L-Rha (module M00793, complete in this genome)
(1) D-Glucose 1-phosphate => dTDP-glucose. dTTP + D-Glucose 1-phosphate <=> Diphosphate + dTDP-glucose (R02328, EC 2.7.7.24). Catalysed by glucose-1-phosphate thymidylyltransferase: M973_08315.
(2) dTDP-glucose => dTDP-4-oxo-6-deoxy-D-glucose. dTDP-glucose <=> dTDP-4-oxo-6-deoxy-D-glucose + H2O (R06513, EC 4.2.1.46). Catalysed by dTDP-glucose 4,6-dehydratase: M973_08300.
(3) dTDP-4-oxo-6-deoxy-D-glucose <=> dTDP-4-dehydro-beta-L-rhamnose (R06514, EC 5.1.3.13). Catalysed by dTDP-4-dehydrorhamnose 3,5-epimerase: M973_08310.
(4) dTDP-4-dehydro-beta-L-rhamnose => dTDP-L-rhamnose. dTDP-L-rhamnose + NADP+ <=> dTDP-4-dehydro-beta-L-rhamnose + NADPH + H+ (R02777, EC 1.1.1.133). Catalysed by dTDP-4-dehydrorhamnose reductase: M973_08305.

## Further reactions
* D-Glucose 1-phosphate <=> D-Glucose 6-phosphate (R08639, EC 5.4.2.2). Catalysed by phosphoglucomutase: M973_03035.
* 1D-myo-Inositol 3-phosphate => myo-Inositol. 1D-myo-Inositol 3-phosphate + H2O <=> myo-Inositol + Orthophosphate (R01187, EC 3.1.3.25). Catalysed by myo-inositol-1(or 4)-monophosphatase: M973_07725.
* D-Glucose => D-Glucose 6-phosphate. ATP + D-Glucose <=> ADP + D-Glucose 6-phosphate (R00299, EC 2.7.1.2). Catalysed by glucokinase: M973_02730; glucokinase: M973_05220.

## Modules complete in this genome
* dTDP-L-Rha biosynthesis, Glc-1P => dTDP-L-Rha (M00793)
